# Sphingolipid metabolism - Chlorobium phaeobacteroides DSM 266
KEGG pathway cph00600
Organism: Chlorobium phaeobacteroides DSM 266 (Prokaryotes > Bacteria > Chlorobiota > Chlorobium)
Projected from a reference pathway through KEGG orthologs, so not all of it need apply to this organism.
Class: Metabolism > Lipid metabolism

## Reactions
- Palmitoyl-CoA => 3-Dehydrosphinganine. Palmitoyl-CoA + L-Serine <=> 3-Dehydrosphinganine + CoA + CO2 (R01281, EC 2.3.1.50). Catalysed by serine palmitoyltransferase: Cpha266_2306.
- 3-Dehydrosphinganine => Oxidized ceramide. 3-Dehydrosphinganine + Acyl-CoA <=> Oxidized ceramide + CoA (R13552, EC 2.3.1.-). Catalysed by bacterial ceramide synthase: Cpha266_1092.
- Oxidized ceramide <=> Dihydroceramide (R13564, EC 1.-.-.-). Catalysed by ceramide reductase: Cpha266_2305.
